KBase model GCF_000215705.1: Exchange and demand reactions
Organism: Ramlibacter tataouinensis TTB310
85 reactions.

Boundary reactions, extracellular space, leaves the system: Gly-Gln; Gly-Cys; L-Aspartate; D-Mannitol; Sulfoacetate; hexanesulfonate; Gly-Met; Taurine; Spermidine; L-Cysteate; gly-asp-L; Vitamin B12; N-Acetyl-D-glucosamine; Fumarate; Gly-Phe; Thyminose; Glycerol-3-phosphate; Isethionate; Sorbitol; Hg2+; Sucrose; Maltose; Nitrite; MOPS; Ala-His; Uracil; Ursin; Cys-Gly; H2S2O3; L-Valine; Ala-Gln; Cd2+; Cbl; L-alanylglycine; Ala-Leu; L-Glutamate; GLUM; Pb; CO2; Succinate; Vitamin B12r; Gly-Tyr; methanesulfonate; ala-L-asp-L; Gly-Leu; ala-L-glu-L; L-Lysine; Nitrate; gly-glu-L; met-L-ala-L; L-Leucine; D-Ribose; gly-pro-L; PPi; Putrescine; TRHL; ethanesulfonate; Salicin; L-Isoleucine; Dulcose; D-Mannose; butanesulfonate; ala-L-Thr-L; Fe(III)dicitrate; gly-asn-L; Citrate; D-Fructose.

Boundary reactions, extracellular space, both ways: Ca2+; O2; H+; Sulfate; Mn2+; Cl-; fe3; K+; Co2+; Phosphate; Cu2+; Mg; Zn2+; D-Glucose; NH3; Na+; H2O.

Boundary reactions, cytosol, leaves the system: Biomass.